Cardiolipin Biosynthesis CL(14:1(9Z)/20:4(5Z,8Z,11Z,14Z)/22:0/22:1(13Z)) (SMP0097652, PW098675)

Organism: Drosophila melanogaster
Category: Metabolic

Description
Cardiolipin (CL) is an important component of the inner mitochondrial membrane where it constitutes about 20% of the total lipid composition. It is essential for the optimal function of numerous enzymes that are involved in mitochondrial energy metabolism (Wikipedia). Cardiolipin biosynthesis occurs mainly in the mitochondria, but there also exists an alternative synthesis route for CDP-diacylglycerol that takes place in the endoplasmic reticulum. This second route may supplement this pathway. All membrane-localized enzymes are coloured dark green in the image. First, dihydroxyacetone phosphate (or glycerone phosphate) from glycolysis is used by the cytosolic enzyme glycerol-3-phosphate dehydrogenase [NAD(+)] to synthesize sn-glycerol 3-phosphate. Second, the mitochondrial outer membrane enzyme glycerol-3-phosphate acyltransferase esterifies an acyl-group to the sn-1 position of sn-glycerol 3-phosphate to form 1-acyl-sn-glycerol 3-phosphate (lysophosphatidic acid or LPA). Third, the enzyme 1-acyl-sn-glycerol-3-phosphate acyltransferase converts LPA into phosphatidic acid (PA or 1,2-diacyl-sn-glycerol 3-phosphate) by esterifying an acyl-group to the sn-2 position of the glycerol backbone. PA is then transferred to the inner mitochondrial membrane to continue cardiolipin synthesis. Fourth, magnesium-dependent phosphatidate cytidylyltransferase catalyzes the conversion of PA into CDP-diacylglycerol. Fifth, CDP-diacylglycerol--glycerol-3-phosphate 3-phosphatidyltransferase synthesizes phosphatidylglycerophosphate (PGP). Sixth, phosphatidylglycerophosphatase and protein-tyrosine phosphatase dephosphorylates PGP to form phosphatidylglycerol (PG). Last, cardiolipin synthase catalyzes the synthesis of cardiolipin by transferring a phosphatidyl group from a second CDP-diacylglycerol to PG. It requires a divalent metal cation cofactor.

Reactions
1. NADH + Dihydroxyacetone phosphate + Hydrogen Ion => NAD + Glycerol 3-phosphate; enzyme: Glycerol-3-phosphate dehydrogenase [NAD(+)], cytoplasmic (Gpdh)
2. Myristoleoyl-CoA + Glycerol 3-phosphate => Coenzyme A + LPA(14:1(9Z)/0:0); enzyme: BcDNA.GH07066 (mino)
3. Arachidonyl-CoA + LPA(14:1(9Z)/0:0) => Coenzyme A + PA(14:1(9Z)/20:4(5Z,8Z,11Z,14Z)); enzyme: 1-acyl-sn-glycerol-3-phosphate acyltransferase (Agpat1)
4. Transport: PA(14:1(9Z)/20:4(5Z,8Z,11Z,14Z)) [Mitochondrial Outer Membrane] => PA(14:1(9Z)/20:4(5Z,8Z,11Z,14Z)) [Mitochondrial Inner Membrane]
5. Cytidine triphosphate + PA(14:1(9Z)/20:4(5Z,8Z,11Z,14Z)) => CDP-DG(14:1(9Z)/20:4(5Z,8Z,11Z,14Z)) + Pyrophosphate; enzyme: Phosphatidate cytidylyltransferase (CdsA-RA); EC 2.7.7.41
6. CDP-DG(14:1(9Z)/20:4(5Z,8Z,11Z,14Z)) + Glycerol 3-phosphate => Cytidine monophosphate + PGP(14:1(9Z)/20:4(5Z,8Z,11Z,14Z)); enzyme: CDP-diacylglycerol--glycerol-3-phosphate 3-phosphatidyltransferase (PL D); EC 2.7.8.5
7. Water + PGP(14:1(9Z)/20:4(5Z,8Z,11Z,14Z)) => Phosphate + PG(14:1(9Z)/20:4(5Z,8Z,11Z,14Z)); enzyme: Phosphatidylglycerophosphatase and protein-tyrosine phosphatase 1 (PTPMT1)
8. CDP-DG(22:0/22:1(13Z)) + PG(14:1(9Z)/20:4(5Z,8Z,11Z,14Z)) => Cytidine monophosphate + CL(14:1(9Z)/20:4(5Z,8Z,11Z,14Z)/22:0/22:1(13Z)); enzyme: Probable cardiolipin synthase (CMP-forming) (CLS)

Linked pathways
Glycolysis via Dihydroxyacetone phosphate

Proteins
Phosphatidate cytidylyltransferase (CdsA-RA, B6IDT4); BcDNA.GH07066 (mino, Q9Y137); 1-acyl-sn-glycerol-3-phosphate acyltransferase (Agpat1, Q9VYJ4); Glycerol-3-phosphate dehydrogenase [NAD(+)], cytoplasmic (Gpdh, Q9VML0); CDP-diacylglycerol--glycerol-3-phosphate 3-phosphatidyltransferase (PL D, Q9VE36); Phosphatidylglycerophosphatase and protein-tyrosine phosphatase 1 (PTPMT1, Q9VCI6); Probable cardiolipin synthase (CMP-forming) (CLS, Q9VBN4)

Metabolites
Arachidonyl-CoA; CDP-DG(14:1(9Z)/20:4(5Z,8Z,11Z,14Z)); CDP-DG(22:0/22:1(13Z)); CL(14:1(9Z)/20:4(5Z,8Z,11Z,14Z)/22:0/22:1(13Z)); Coenzyme A; Cytidine monophosphate; Cytidine triphosphate; Dihydroxyacetone phosphate; Glycerol 3-phosphate; Hydrogen Ion; LPA(14:1(9Z)/0:0); Myristoleoyl-CoA; NAD; NADH; PA(14:1(9Z)/20:4(5Z,8Z,11Z,14Z)); PG(14:1(9Z)/20:4(5Z,8Z,11Z,14Z)); PGP(14:1(9Z)/20:4(5Z,8Z,11Z,14Z)); Phosphate; Pyrophosphate; Water